A KEGG organism pathway
Organism: Hydrogenophaga taeniospiralis (Prokaryotes > Bacteria > Betaproteobacteria > Hydrogenophaga) (part 1 of 9)
Derived from the reference map by orthology, which does not show that the pathway is active here.

Reaction sequence 1:
1) Acetyl-[acyl-carrier protein] + Malonyl-[acyl-carrier protein] <=> Acetoacetyl-[acp]. Acetyl-[acyl-carrier protein] + Malonyl-[acyl-carrier protein] <=> Acetoacetyl-[acp] + CO2 + Acyl-carrier protein (R04355, EC 2.3.1.179, 2.3.1.41). Catalysed by 3-oxoacyl-[acyl-carrier-protein] synthase I: KI616_10420; 3-oxoacyl-[acyl-carrier-protein] synthase II: KI616_10375, fabF (KI616_19990).
2) Acetoacetyl-[acp] <=> (3R)-3-Hydroxybutanoyl-[acyl-carrier protein]. (3R)-3-Hydroxybutanoyl-[acyl-carrier protein] + NADP+ <=> Acetoacetyl-[acp] + NADPH + H+ (R04533, EC 1.1.1.100). Catalysed by 3-oxoacyl-[acyl-carrier protein] reductase: KI616_00355, fabG (KI616_10180), fabG (KI616_10435), KI616_13905, fabG (KI616_20000), KI616_21720, KI616_22420.
3) (3R)-3-Hydroxybutanoyl-[acyl-carrier protein] <=> But-2-enoyl-[acyl-carrier protein]. (3R)-3-Hydroxybutanoyl-[acyl-carrier protein] <=> But-2-enoyl-[acyl-carrier protein] + H2O (R04428, EC 4.2.1.59). Catalysed by 3-hydroxyacyl-[acyl-carrier-protein] dehydratase: fabZ (KI616_11335).
4) But-2-enoyl-[acyl-carrier protein] <=> Butyryl-[acp]. Butyryl-[acp] + NAD+ <=> But-2-enoyl-[acyl-carrier protein] + NADH + H+ (R04429, EC 1.3.1.9). Catalysed by enoyl-[acyl-carrier protein] reductase I: fabI (KI616_12890). Alternatively: Butyryl-[acp] + NADP+ <=> But-2-enoyl-[acyl-carrier protein] + NADPH + H+ (R04430, EC 1.3.1.10). Catalysed by enoyl-[acyl-carrier protein] reductase I: fabI.
5) Butyryl-[acp] + Malonyl-[acyl-carrier protein] <=> 3-Oxohexanoyl-[acp]. Butyryl-[acp] + Malonyl-[acyl-carrier protein] <=> 3-Oxohexanoyl-[acp] + CO2 + Acyl-carrier protein (R04952, EC 2.3.1.179, 2.3.1.41). Catalysed by 3-oxoacyl-[acyl-carrier-protein] synthase I: KI616_10420; 3-oxoacyl-[acyl-carrier-protein] synthase II: KI616_10375, fabF.
6) 3-Oxohexanoyl-[acp] <=> (3R)-3-Hydroxyhexanoyl-[acyl-carrier protein]. (3R)-3-Hydroxyhexanoyl-[acyl-carrier protein] + NADP+ <=> 3-Oxohexanoyl-[acp] + NADPH + H+ (R04953, EC 1.1.1.100). Catalysed by 3-oxoacyl-[acyl-carrier protein] reductase: KI616_00355, fabG, KI616_13905, KI616_21720, KI616_22420.
7) (3R)-3-Hydroxyhexanoyl-[acyl-carrier protein] <=> trans-Hex-2-enoyl-[acp]. (3R)-3-Hydroxyhexanoyl-[acyl-carrier protein] <=> trans-Hex-2-enoyl-[acp] + H2O (R04954, EC 4.2.1.59). Catalysed by 3-hydroxyacyl-[acyl-carrier-protein] dehydratase: fabZ.
8) trans-Hex-2-enoyl-[acp] <=> Hexanoyl-[acp]. Hexanoyl-[acp] + NAD+ <=> trans-Hex-2-enoyl-[acp] + NADH + H+ (R04955, EC 1.3.1.9). Catalysed by enoyl-[acyl-carrier protein] reductase I: fabI. Alternatively: Hexanoyl-[acp] + NADP+ <=> trans-Hex-2-enoyl-[acp] + NADPH + H+ (R04956, EC 1.3.1.10). Catalysed by enoyl-[acyl-carrier protein] reductase I: fabI.
9) Hexanoyl-[acp] + Malonyl-[acyl-carrier protein] <=> 3-Oxooctanoyl-[acp]. Hexanoyl-[acp] + Malonyl-[acyl-carrier protein] <=> 3-Oxooctanoyl-[acp] + CO2 + Acyl-carrier protein (R04957, EC 2.3.1.179, 2.3.1.41). Catalysed by 3-oxoacyl-[acyl-carrier-protein] synthase I: KI616_10420; 3-oxoacyl-[acyl-carrier-protein] synthase II: KI616_10375, fabF.
10) 3-Oxooctanoyl-[acp] <=> (3R)-3-Hydroxyoctanoyl-[acyl-carrier protein]. (3R)-3-Hydroxyoctanoyl-[acyl-carrier protein] + NADP+ <=> 3-Oxooctanoyl-[acp] + NADPH + H+ (R04536, EC 1.1.1.100). Catalysed by 3-oxoacyl-[acyl-carrier protein] reductase: KI616_00355, fabG, KI616_13905, KI616_21720, KI616_22420.
11) (3R)-3-Hydroxyoctanoyl-[acyl-carrier protein] <=> trans-Oct-2-enoyl-[acp]. (3R)-3-Hydroxyoctanoyl-[acyl-carrier protein] <=> trans-Oct-2-enoyl-[acp] + H2O (R04537, EC 4.2.1.59). Catalysed by 3-hydroxyacyl-[acyl-carrier-protein] dehydratase: fabZ.
12) trans-Oct-2-enoyl-[acp] <=> Octanoyl-[acp]. Octanoyl-[acp] + NAD+ <=> trans-Oct-2-enoyl-[acp] + NADH + H+ (R04958, EC 1.3.1.9). Catalysed by enoyl-[acyl-carrier protein] reductase I: fabI. Alternatively: Octanoyl-[acp] + NADP+ <=> trans-Oct-2-enoyl-[acp] + NADPH + H+ (R04959, EC 1.3.1.10). Catalysed by enoyl-[acyl-carrier protein] reductase I: fabI.
13) Octanoyl-[acp] + Malonyl-[acyl-carrier protein] <=> 3-Oxodecanoyl-[acp]. Octanoyl-[acp] + Malonyl-[acyl-carrier protein] <=> 3-Oxodecanoyl-[acp] + CO2 + Acyl-carrier protein (R04960, EC 2.3.1.179, 2.3.1.41). Catalysed by 3-oxoacyl-[acyl-carrier-protein] synthase I: KI616_10420; 3-oxoacyl-[acyl-carrier-protein] synthase II: KI616_10375, fabF.
14) 3-Oxodecanoyl-[acp] <=> (3R)-3-Hydroxydecanoyl-[acyl-carrier protein]. (3R)-3-Hydroxydecanoyl-[acyl-carrier protein] + NADP+ <=> 3-Oxodecanoyl-[acp] + NADPH (R04534, EC 1.1.1.100). Catalysed by 3-oxoacyl-[acyl-carrier protein] reductase: KI616_00355, fabG, KI616_13905, KI616_21720, KI616_22420.
15) (3R)-3-Hydroxydecanoyl-[acyl-carrier protein] <=> trans-Dec-2-enoyl-[acp]. (3R)-3-Hydroxydecanoyl-[acyl-carrier protein] <=> trans-Dec-2-enoyl-[acp] + H2O (R04535, EC 4.2.1.59). Catalysed by 3-hydroxyacyl-[acyl-carrier-protein] dehydratase: fabZ.
16) trans-Dec-2-enoyl-[acp] <=> Decanoyl-[acp]. Decanoyl-[acp] + NAD+ <=> trans-Dec-2-enoyl-[acp] + NADH + H+ (R04961, EC 1.3.1.9). Catalysed by enoyl-[acyl-carrier protein] reductase I: fabI. Alternatively: Decanoyl-[acp] + NADP+ <=> trans-Dec-2-enoyl-[acp] + NADPH + H+ (R04962, EC 1.3.1.10). Catalysed by enoyl-[acyl-carrier protein] reductase I: fabI.
17) Decanoyl-[acp] + Malonyl-[acyl-carrier protein] <=> 3-Oxododecanoyl-[acp]. Decanoyl-[acp] + Malonyl-[acyl-carrier protein] <=> 3-Oxododecanoyl-[acp] + CO2 + Acyl-carrier protein (R04963, EC 2.3.1.179, 2.3.1.41). Catalysed by 3-oxoacyl-[acyl-carrier-protein] synthase I: KI616_10420; 3-oxoacyl-[acyl-carrier-protein] synthase II: KI616_10375, fabF.
18) 3-Oxododecanoyl-[acp] <=> (3R)-3-Hydroxydodecanoyl-[acyl-carrier protein]. (3R)-3-Hydroxydodecanoyl-[acyl-carrier protein] + NADP+ <=> 3-Oxododecanoyl-[acp] + NADPH + H+ (R04964, EC 1.1.1.100). Catalysed by 3-oxoacyl-[acyl-carrier protein] reductase: KI616_00355, fabG, KI616_13905, KI616_21720, KI616_22420.
19) (3R)-3-Hydroxydodecanoyl-[acyl-carrier protein] <=> trans-Dodec-2-enoyl-[acp]. (3R)-3-Hydroxydodecanoyl-[acyl-carrier protein] <=> trans-Dodec-2-enoyl-[acp] + H2O (R04965, EC 4.2.1.59). Catalysed by 3-hydroxyacyl-[acyl-carrier-protein] dehydratase: fabZ.
20) trans-Dodec-2-enoyl-[acp] <=> Dodecanoyl-[acyl-carrier protein]. Dodecanoyl-[acyl-carrier protein] + NAD+ <=> trans-Dodec-2-enoyl-[acp] + NADH + H+ (R04724, EC 1.3.1.9). Catalysed by enoyl-[acyl-carrier protein] reductase I: fabI. Alternatively: Dodecanoyl-[acyl-carrier protein] + NADP+ <=> trans-Dodec-2-enoyl-[acp] + NADPH + H+ (R04725, EC 1.3.1.10). Catalysed by enoyl-[acyl-carrier protein] reductase I: fabI.
21) Dodecanoyl-[acyl-carrier protein] + Malonyl-[acyl-carrier protein] <=> 3-Oxotetradecanoyl-[acp]. Dodecanoyl-[acyl-carrier protein] + Malonyl-[acyl-carrier protein] <=> 3-Oxotetradecanoyl-[acp] + CO2 + Acyl-carrier protein (R04726, EC 2.3.1.179, 2.3.1.41). Catalysed by 3-oxoacyl-[acyl-carrier-protein] synthase I: KI616_10420; 3-oxoacyl-[acyl-carrier-protein] synthase II: KI616_10375, fabF.
22) 3-Oxotetradecanoyl-[acp] <=> (3R)-3-Hydroxytetradecanoyl-[acyl-carrier protein]. (3R)-3-Hydroxytetradecanoyl-[acyl-carrier protein] + NADP+ <=> 3-Oxotetradecanoyl-[acp] + NADPH + H+ (R04566, EC 1.1.1.100). Catalysed by 3-oxoacyl-[acyl-carrier protein] reductase: KI616_00355, fabG, KI616_13905, KI616_21720, KI616_22420.
23) (3R)-3-Hydroxytetradecanoyl-[acyl-carrier protein] <=> trans-Tetradec-2-enoyl-[acp]. (3R)-3-Hydroxytetradecanoyl-[acyl-carrier protein] <=> trans-Tetradec-2-enoyl-[acp] + H2O (R04568, EC 4.2.1.59). Catalysed by 3-hydroxyacyl-[acyl-carrier-protein] dehydratase: fabZ.
24) trans-Tetradec-2-enoyl-[acp] <=> Tetradecanoyl-[acp]. Tetradecanoyl-[acp] + NAD+ <=> trans-Tetradec-2-enoyl-[acp] + NADH + H+ (R04966, EC 1.3.1.9). Catalysed by enoyl-[acyl-carrier protein] reductase I: fabI. Alternatively: Tetradecanoyl-[acp] + NADP+ <=> trans-Tetradec-2-enoyl-[acp] + NADPH + H+ (R04967, EC 1.3.1.10). Catalysed by enoyl-[acyl-carrier protein] reductase I: fabI.
25) Tetradecanoyl-[acp] + Malonyl-[acyl-carrier protein] <=> 3-Oxohexadecanoyl-[acp]. Tetradecanoyl-[acp] + Malonyl-[acyl-carrier protein] <=> 3-Oxohexadecanoyl-[acp] + CO2 + Acyl-carrier protein (R04968, EC 2.3.1.179, 2.3.1.41). Catalysed by 3-oxoacyl-[acyl-carrier-protein] synthase I: KI616_10420; 3-oxoacyl-[acyl-carrier-protein] synthase II: KI616_10375, fabF.
26) 3-Oxohexadecanoyl-[acp] <=> (3R)-3-Hydroxypalmitoyl-[acyl-carrier protein]. (3R)-3-Hydroxypalmitoyl-[acyl-carrier protein] + NADP+ <=> 3-Oxohexadecanoyl-[acp] + NADPH + H+ (R04543, EC 1.1.1.100). Catalysed by 3-oxoacyl-[acyl-carrier protein] reductase: KI616_00355, fabG, KI616_13905, KI616_21720, KI616_22420.
27) (3R)-3-Hydroxypalmitoyl-[acyl-carrier protein] <=> trans-Hexadec-2-enoyl-[acp]. (3R)-3-Hydroxypalmitoyl-[acyl-carrier protein] <=> trans-Hexadec-2-enoyl-[acp] + H2O (R04544, EC 4.2.1.59). Catalysed by 3-hydroxyacyl-[acyl-carrier-protein] dehydratase: fabZ.
28) trans-Hexadec-2-enoyl-[acp] <=> Hexadecanoyl-[acp]. Hexadecanoyl-[acp] + NAD+ <=> trans-Hexadec-2-enoyl-[acp] + NADH + H+ (R04969, EC 1.3.1.9). Catalysed by enoyl-[acyl-carrier protein] reductase I: fabI. Alternatively: Hexadecanoyl-[acp] + NADP+ <=> trans-Hexadec-2-enoyl-[acp] + NADPH + H+ (R04970, EC 1.3.1.10). Catalysed by enoyl-[acyl-carrier protein] reductase I: fabI.

Reaction sequence 2:
1) Palmitoyl-CoA <=> trans-Hexadec-2-enoyl-CoA. Palmitoyl-CoA + FAD <=> trans-Hexadec-2-enoyl-CoA + FADH2 (R01279, EC 1.3.8.7, 1.3.8.8). Catalysed by acyl-CoA dehydrogenase: KI616_02475, KI616_12470, KI616_13920, KI616_21690, KI616_23280, KI616_23975, KI616_25780; long-chain-acyl-CoA dehydrogenase: KI616_10200.
2) trans-Hexadec-2-enoyl-CoA <=> (S)-3-Hydroxyhexadecanoyl-CoA. (S)-3-Hydroxyhexadecanoyl-CoA <=> trans-Hexadec-2-enoyl-CoA + H2O (R04738, EC 4.2.1.17). Catalysed by enoyl-CoA hydratase: KI616_04590; 3-hydroxyacyl-CoA dehydrogenase / enoyl-CoA hydratase / 3-hydroxybutyryl-CoA epimerase: KI616_10185.
3) (S)-3-Hydroxyhexadecanoyl-CoA <=> 3-Oxopalmitoyl-CoA. (S)-3-Hydroxyhexadecanoyl-CoA + NAD+ <=> 3-Oxopalmitoyl-CoA + NADH + H+ (R04737, EC 1.1.1.35). Catalysed by 3-hydroxyacyl-CoA dehydrogenase / enoyl-CoA hydratase / 3-hydroxybutyryl-CoA epimerase: KI616_10185; 3-hydroxyacyl-CoA dehydrogenase: KI616_20445, KI616_23550.
4) 3-Oxopalmitoyl-CoA <=> Tetradecanoyl-CoA + Acetyl-CoA. Tetradecanoyl-CoA + Acetyl-CoA <=> CoA + 3-Oxopalmitoyl-CoA (R03991, EC 2.3.1.16). Catalysed by acetyl-CoA acyltransferase: KI616_20440, KI616_21675, KI616_23545.
5) Tetradecanoyl-CoA <=> trans-Tetradec-2-enoyl-CoA. Tetradecanoyl-CoA + FAD <=> trans-Tetradec-2-enoyl-CoA + FADH2 (R03990, EC 1.3.8.7, 1.3.8.8). Catalysed by acyl-CoA dehydrogenase: KI616_02475, KI616_12470, KI616_13920, KI616_21690, KI616_23280, KI616_23975, KI616_25780; long-chain-acyl-CoA dehydrogenase: KI616_10200.
6) trans-Tetradec-2-enoyl-CoA <=> (S)-3-Hydroxytetradecanoyl-CoA. (S)-3-Hydroxytetradecanoyl-CoA <=> trans-Tetradec-2-enoyl-CoA + H2O (R04740, EC 4.2.1.17). Catalysed by enoyl-CoA hydratase: KI616_04590; 3-hydroxyacyl-CoA dehydrogenase / enoyl-CoA hydratase / 3-hydroxybutyryl-CoA epimerase: KI616_10185.
7) (S)-3-Hydroxytetradecanoyl-CoA <=> 3-Oxotetradecanoyl-CoA. (S)-3-Hydroxytetradecanoyl-CoA + NAD+ <=> 3-Oxotetradecanoyl-CoA + NADH (R04739, EC 1.1.1.35). Catalysed by 3-hydroxyacyl-CoA dehydrogenase / enoyl-CoA hydratase / 3-hydroxybutyryl-CoA epimerase: KI616_10185; 3-hydroxyacyl-CoA dehydrogenase: KI616_20445, KI616_23550.
8) 3-Oxotetradecanoyl-CoA <=> Lauroyl-CoA + Acetyl-CoA. Lauroyl-CoA + Acetyl-CoA <=> CoA + 3-Oxotetradecanoyl-CoA (R03858, EC 2.3.1.16). Catalysed by acetyl-CoA acyltransferase: KI616_20440, KI616_21675, KI616_23545.
9) Lauroyl-CoA <=> 2-trans-Dodecenoyl-CoA. Lauroyl-CoA + FAD <=> 2-trans-Dodecenoyl-CoA + FADH2 (R03857, EC 1.3.8.7, 1.3.8.8). Catalysed by acyl-CoA dehydrogenase: KI616_02475, KI616_12470, KI616_13920, KI616_21690, KI616_23280, KI616_23975, KI616_25780; long-chain-acyl-CoA dehydrogenase: KI616_10200.
10) 2-trans-Dodecenoyl-CoA <=> (S)-3-Hydroxydodecanoyl-CoA. (S)-3-Hydroxydodecanoyl-CoA <=> 2-trans-Dodecenoyl-CoA + H2O (R04170, EC 4.2.1.17). Catalysed by enoyl-CoA hydratase: KI616_04590; 3-hydroxyacyl-CoA dehydrogenase / enoyl-CoA hydratase / 3-hydroxybutyryl-CoA epimerase: KI616_10185.
11) (S)-3-Hydroxydodecanoyl-CoA <=> 3-Oxododecanoyl-CoA. (S)-3-Hydroxydodecanoyl-CoA + NAD+ <=> 3-Oxododecanoyl-CoA + NADH + H+ (R04741, EC 1.1.1.35). Catalysed by 3-hydroxyacyl-CoA dehydrogenase / enoyl-CoA hydratase / 3-hydroxybutyryl-CoA epimerase: KI616_10185; 3-hydroxyacyl-CoA dehydrogenase: KI616_20445, KI616_23550.
12) 3-Oxododecanoyl-CoA <=> Decanoyl-CoA + Acetyl-CoA. Decanoyl-CoA + Acetyl-CoA <=> CoA + 3-Oxododecanoyl-CoA (R04742, EC 2.3.1.16). Catalysed by acetyl-CoA acyltransferase: KI616_20440, KI616_21675, KI616_23545.
13) Decanoyl-CoA <=> trans-Dec-2-enoyl-CoA. Decanoyl-CoA + FAD <=> trans-Dec-2-enoyl-CoA + FADH2 (R04754, EC 1.3.8.7, 1.3.8.8). Catalysed by acyl-CoA dehydrogenase: KI616_02475, KI616_12470, KI616_13920, KI616_21690, KI616_23280, KI616_23975, KI616_25780; long-chain-acyl-CoA dehydrogenase: KI616_10200.
14) trans-Dec-2-enoyl-CoA <=> (S)-Hydroxydecanoyl-CoA. (S)-Hydroxydecanoyl-CoA <=> trans-Dec-2-enoyl-CoA + H2O (R04744, EC 4.2.1.17). Catalysed by enoyl-CoA hydratase: KI616_04590; 3-hydroxyacyl-CoA dehydrogenase / enoyl-CoA hydratase / 3-hydroxybutyryl-CoA epimerase: KI616_10185.
15) (S)-Hydroxydecanoyl-CoA <=> 3-Oxodecanoyl-CoA. (S)-Hydroxydecanoyl-CoA + NAD+ <=> 3-Oxodecanoyl-CoA + NADH + H+ (R04743, EC 1.1.1.35). Catalysed by 3-hydroxyacyl-CoA dehydrogenase: KI616_20445, KI616_23550.
16) 3-Oxodecanoyl-CoA <=> Octanoyl-CoA + Acetyl-CoA. Octanoyl-CoA + Acetyl-CoA <=> CoA + 3-Oxodecanoyl-CoA (R03778, EC 2.3.1.16). Catalysed by acetyl-CoA acyltransferase: KI616_20440, KI616_21675, KI616_23545.
17) Octanoyl-CoA <=> trans-Oct-2-enoyl-CoA. Octanoyl-CoA + FAD <=> trans-Oct-2-enoyl-CoA + FADH2 (R03777, EC 1.3.8.7, 1.3.8.8). Catalysed by acyl-CoA dehydrogenase: KI616_02475, KI616_12470, KI616_13920, KI616_21690, KI616_23280, KI616_23975, KI616_25780; long-chain-acyl-CoA dehydrogenase: KI616_10200.
18) trans-Oct-2-enoyl-CoA <=> (S)-3-Hydroxyoctanoyl-CoA. (S)-3-Hydroxyoctanoyl-CoA <=> trans-Oct-2-enoyl-CoA + H2O (R04746, EC 4.2.1.17). Catalysed by enoyl-CoA hydratase: KI616_04590; 3-hydroxyacyl-CoA dehydrogenase / enoyl-CoA hydratase / 3-hydroxybutyryl-CoA epimerase: KI616_10185.
19) (S)-3-Hydroxyoctanoyl-CoA <=> 3-Oxooctanoyl-CoA. (S)-3-Hydroxyoctanoyl-CoA + NAD+ <=> 3-Oxooctanoyl-CoA + NADH + H+ (R04745, EC 1.1.1.35). Catalysed by 3-hydroxyacyl-CoA dehydrogenase / enoyl-CoA hydratase / 3-hydroxybutyryl-CoA epimerase: KI616_10185; 3-hydroxyacyl-CoA dehydrogenase: KI616_20445, KI616_23550.
20) 3-Oxooctanoyl-CoA <=> Hexanoyl-CoA + Acetyl-CoA. Hexanoyl-CoA + Acetyl-CoA <=> CoA + 3-Oxooctanoyl-CoA (R04747, EC 2.3.1.16). Catalysed by acetyl-CoA acyltransferase: KI616_20440, KI616_21675, KI616_23545.
21) Hexanoyl-CoA <=> trans-Hex-2-enoyl-CoA. Hexanoyl-CoA + FAD <=> trans-Hex-2-enoyl-CoA + FADH2 (R04751, EC 1.3.8.1, 1.3.8.7, 1.3.8.8). Catalysed by butyryl-CoA dehydrogenase: KI616_03835; acyl-CoA dehydrogenase: KI616_02475, KI616_12470, KI616_13920, KI616_21690, KI616_23280, KI616_23975, KI616_25780; long-chain-acyl-CoA dehydrogenase: KI616_10200.
22) trans-Hex-2-enoyl-CoA <=> (S)-Hydroxyhexanoyl-CoA. (S)-Hydroxyhexanoyl-CoA <=> trans-Hex-2-enoyl-CoA + H2O (R04749, EC 4.2.1.17). Catalysed by enoyl-CoA hydratase: KI616_04590; 3-hydroxyacyl-CoA dehydrogenase / enoyl-CoA hydratase / 3-hydroxybutyryl-CoA epimerase: KI616_10185.
23) (S)-Hydroxyhexanoyl-CoA <=> 3-Oxohexanoyl-CoA. (S)-Hydroxyhexanoyl-CoA + NAD+ <=> 3-Oxohexanoyl-CoA + NADH + H+ (R04748, EC 1.1.1.35). Catalysed by 3-hydroxyacyl-CoA dehydrogenase / enoyl-CoA hydratase / 3-hydroxybutyryl-CoA epimerase: KI616_10185; 3-hydroxyacyl-CoA dehydrogenase: KI616_20445, KI616_23550.
24) 3-Oxohexanoyl-CoA <=> Butanoyl-CoA + Acetyl-CoA. Acetyl-CoA + Butanoyl-CoA <=> CoA + 3-Oxohexanoyl-CoA (R01177, EC 2.3.1.16, 2.3.1.9). Catalysed by acetyl-CoA C-acetyltransferase: KI616_03820, KI616_10190, KI616_14195, KI616_17420, KI616_18255, KI616_20440; acetyl-CoA acyltransferase: KI616_20440, KI616_21675, KI616_23545.
25) Butanoyl-CoA <=> Crotonoyl-CoA. Butanoyl-CoA + FAD <=> FADH2 + Crotonoyl-CoA (R01175, EC 1.3.8.1, 1.3.8.7). Catalysed by butyryl-CoA dehydrogenase: KI616_03835; acyl-CoA dehydrogenase: KI616_02475, KI616_12470, KI616_13920, KI616_21690, KI616_23280, KI616_23975, KI616_25780.
26) Crotonoyl-CoA <=> (S)-3-Hydroxybutanoyl-CoA. (S)-3-Hydroxybutanoyl-CoA <=> Crotonoyl-CoA + H2O (R03026, EC 4.2.1.17). Catalysed by enoyl-CoA hydratase: KI616_04590; 3-hydroxyacyl-CoA dehydrogenase / enoyl-CoA hydratase / 3-hydroxybutyryl-CoA epimerase: KI616_10185.
27) (S)-3-Hydroxybutanoyl-CoA <=> Acetoacetyl-CoA. (S)-3-Hydroxybutanoyl-CoA + NAD+ <=> Acetoacetyl-CoA + NADH + H+ (R01975, EC 1.1.1.35). Catalysed by 3-hydroxyacyl-CoA dehydrogenase / enoyl-CoA hydratase / 3-hydroxybutyryl-CoA epimerase: KI616_10185; 3-hydroxyacyl-CoA dehydrogenase: KI616_20445, KI616_23550.
28) Acetoacetyl-CoA <=> Acetyl-CoA. 2 Acetyl-CoA <=> CoA + Acetoacetyl-CoA (R00238, EC 2.3.1.16, 2.3.1.9). Catalysed by acetyl-CoA C-acetyltransferase: KI616_03820, KI616_10190, KI616_14195, KI616_17420, KI616_18255, KI616_20440; acetyl-CoA acyltransferase: KI616_20440, KI616_21675, KI616_23545.

Reaction sequence 3:
1) Catechol <=> 2-Hydroxymuconate semialdehyde. Catechol + Oxygen <=> 2-Hydroxymuconate semialdehyde (R00816, EC 1.13.11.2). Catalysed by catechol 2,3-dioxygenase: KI616_01985.
2) 2-Hydroxymuconate semialdehyde <=> 2-Hydroxymuconate. 2-Hydroxymuconate semialdehyde + NAD+ + H2O <=> 2-Hydroxymuconate + NADH + H+ (R02762, EC 1.2.1.85). Catalysed by aminomuconate-semialdehyde/2-hydroxymuconate-6-semialdehyde dehydrogenase: KI616_01975.
3) 2-Hydroxymuconate <=> gamma-Oxalocrotonate (R03966, EC 5.3.2.6). Catalysed by 4-oxalocrotonate tautomerase: KI616_01955.
4) gamma-Oxalocrotonate <=> 2-Hydroxy-2,4-pentadienoate. gamma-Oxalocrotonate <=> 2-Hydroxy-2,4-pentadienoate + CO2 (R02602, EC 4.1.1.77). Catalysed by 2-oxo-3-hexenedioate decarboxylase: KI616_01940, dmpH (KI616_01960).
  Alternative to steps 2-4: 2-Hydroxymuconate semialdehyde <=> 2-Hydroxy-2,4-pentadienoate. 2-Hydroxy-2,4-pentadienoate + Formate <=> 2-Hydroxymuconate semialdehyde + H2O (R02604, EC 3.7.1.9). Catalysed by 2-hydroxymuconate-semialdehyde hydrolase: KI616_01970.
5) 2-Hydroxy-2,4-pentadienoate <=> 4-Hydroxy-2-oxopentanoate. 2-Hydroxy-2,4-pentadienoate + H2O <=> 4-Hydroxy-2-oxopentanoate (R02601, EC 4.2.1.80). Catalysed by 2-keto-4-pentenoate hydratase: KI616_21305; 2-oxopent-4-enoate/cis-2-oxohex-4-enoate hydratase: dmpE (KI616_01965).
6) 4-Hydroxy-2-oxopentanoate <=> Pyruvate + Acetaldehyde. Acetaldehyde + Pyruvate <=> 4-Hydroxy-2-oxopentanoate (R00750, EC 4.1.3.39). Catalysed by 4-hydroxy-2-oxovalerate/4-hydroxy-2-oxohexanoate aldolase: dmpG (KI616_01945).
7) Acetaldehyde <=> Acetyl-CoA. Acetaldehyde + CoA + NAD+ <=> Acetyl-CoA + NADH + H+ (R00228, EC 1.2.1.10). Catalysed by acetaldehyde/propanal dehydrogenase: KI616_01950.
8) New starting compound: 4-Methylcatechol <=> 2-Hydroxy-5-methyl-cis,cis-muconic semialdehyde. 4-Methylcatechol + Oxygen <=> 2-Hydroxy-5-methyl-cis,cis-muconic semialdehyde (R05295, EC 1.13.11.2). Catalysed by catechol 2,3-dioxygenase: KI616_01985.
9) 2-Hydroxy-5-methyl-cis,cis-muconic semialdehyde <=> 2-Hydroxy-5-methyl-cis,cis-muconate. 2-Hydroxy-5-methyl-cis,cis-muconic semialdehyde + NAD+ + H2O <=> 2-Hydroxy-5-methyl-cis,cis-muconate + NADH + H+ (R05353, EC 1.2.1.85). Catalysed by aminomuconate-semialdehyde/2-hydroxymuconate-6-semialdehyde dehydrogenase: KI616_01975.
10) 2-Hydroxy-5-methyl-cis,cis-muconate <=> 2-Oxo-5-methyl-cis-muconate (R05389, EC 5.3.2.6). Catalysed by 4-oxalocrotonate tautomerase: KI616_01955.
11) 2-Oxo-5-methyl-cis-muconate <=> 2-Hydroxy-cis-hex-2,4-dienoate. 2-Oxo-5-methyl-cis-muconate <=> 2-Hydroxy-cis-hex-2,4-dienoate + CO2 (R05374, EC 4.1.1.77). Catalysed by 2-oxo-3-hexenedioate decarboxylase: KI616_01940, dmpH.
  Alternative to steps 9-11: 2-Hydroxy-5-methyl-cis,cis-muconic semialdehyde <=> 2-Hydroxy-cis-hex-2,4-dienoate. 2-Hydroxy-5-methyl-cis,cis-muconic semialdehyde + H2O <=> Formate + 2-Hydroxy-cis-hex-2,4-dienoate (R05865, EC 3.7.1.9). Catalysed by 2-hydroxymuconate-semialdehyde hydrolase: KI616_01970.
12) 2-Hydroxy-cis-hex-2,4-dienoate <=> 4-Hydroxy-2-oxohexanoic acid. 2-Hydroxy-cis-hex-2,4-dienoate + H2O <=> 4-Hydroxy-2-oxohexanoic acid (R05864, EC 4.2.1.132). Catalysed by 2-oxopent-4-enoate/cis-2-oxohex-4-enoate hydratase: dmpE.
13) 4-Hydroxy-2-oxohexanoic acid <=> Pyruvate + Propanal. Propanal + Pyruvate <=> 4-Hydroxy-2-oxohexanoic acid (R05298, EC 4.1.3.43). Catalysed by 4-hydroxy-2-oxovalerate/4-hydroxy-2-oxohexanoate aldolase: dmpG.
14) Propanal <=> Propanoyl-CoA. Propanal + NAD+ + CoA <=> Propanoyl-CoA + NADH + H+ (R09097, EC 1.2.1.87). Catalysed by acetaldehyde/propanal dehydrogenase: KI616_01950.

Reaction sequence 4:
1) Acetyl-CoA + Oxaloacetate <=> Citrate. Citrate + CoA <=> Acetyl-CoA + H2O + Oxaloacetate (R00351, EC 2.3.3.1). Catalysed by citrate synthase: KI616_19850.
2) Citrate <=> Isocitrate. Citrate <=> cis-Aconitate + H2O (R01325, EC 4.2.1.3). Catalysed by aconitate hydratase: KI616_19755; aconitate hydratase 2 / 2-methylisocitrate dehydratase: acnB (KI616_19805). Then: Isocitrate <=> cis-Aconitate + H2O (R01900, EC 4.2.1.3). Catalysed by aconitate hydratase: KI616_19755; aconitate hydratase 2 / 2-methylisocitrate dehydratase: acnB. Alternatively: Citrate <=> Isocitrate (R01324, EC 4.2.1.3). Catalysed by aconitate hydratase: KI616_19755; aconitate hydratase 2 / 2-methylisocitrate dehydratase: acnB.
3) Isocitrate <=> 2-Oxoglutarate. Isocitrate + NADP+ <=> Oxalosuccinate + NADPH + H+ (R01899, EC 1.1.1.42). Catalysed by isocitrate dehydrogenase: KI616_12570, icd (KI616_12580). Then: Oxalosuccinate <=> 2-Oxoglutarate + CO2 (R00268, EC 1.1.1.42). Catalysed by isocitrate dehydrogenase: KI616_12570, icd. Alternatively: Isocitrate + NADP+ <=> 2-Oxoglutarate + CO2 + NADPH + H+ (R00267, EC 1.1.1.42). Catalysed by isocitrate dehydrogenase: KI616_12570, icd. Alternatively: Isocitrate + NAD+ <=> 2-Oxoglutarate + CO2 + NADH + H+ (R00709, EC 1.1.1.41). Catalysed by isocitrate dehydrogenase (NAD+): KI616_01410.
4) 2-Oxoglutarate + Enzyme N6-(lipoyl)lysine => [Dihydrolipoyllysine-residue succinyltransferase] S-succinyldihydrolipoyllysine. 2-Oxoglutarate + Thiamin diphosphate <=> 3-Carboxy-1-hydroxypropyl-ThPP + CO2 (R00621, EC 1.2.4.2). Catalysed by 2-oxoglutarate dehydrogenase E1 component: KI616_11490. Then: 3-Carboxy-1-hydroxypropyl-ThPP + Enzyme N6-(lipoyl)lysine <=> [Dihydrolipoyllysine-residue succinyltransferase] S-succinyldihydrolipoyllysine + Thiamin diphosphate (R03316, EC 1.2.4.2). Catalysed by 2-oxoglutarate dehydrogenase E1 component: KI616_11490. Alternatively: 2-Oxoglutarate + Enzyme N6-(lipoyl)lysine <=> [Dihydrolipoyllysine-residue succinyltransferase] S-succinyldihydrolipoyllysine + CO2 (R01700, EC 1.2.4.2). Catalysed by 2-oxoglutarate dehydrogenase E1 component: KI616_11490.
5) [Dihydrolipoyllysine-residue succinyltransferase] S-succinyldihydrolipoyllysine => Succinyl-CoA + Enzyme N6-(dihydrolipoyl)lysine. Succinyl-CoA + Enzyme N6-(dihydrolipoyl)lysine <=> CoA + [Dihydrolipoyllysine-residue succinyltransferase] S-succinyldihydrolipoyllysine (R02570, EC 2.3.1.61). Catalysed by 2-oxoglutarate dehydrogenase E2 component (dihydrolipoamide succinyltransferase): odhB (KI616_11495).
6) Enzyme N6-(dihydrolipoyl)lysine <=> Enzyme N6-(lipoyl)lysine. Enzyme N6-(dihydrolipoyl)lysine + NAD+ <=> Enzyme N6-(lipoyl)lysine + NADH + H+ (R07618, EC 1.8.1.4). Catalysed by dihydrolipoyl dehydrogenase: lpdA (KI616_11410), lpdA (KI616_11500).
7) Succinyl-CoA <=> Succinate. ATP + Succinate + CoA <=> ADP + Orthophosphate + Succinyl-CoA (R00405, EC 6.2.1.5). Catalysed by succinyl-CoA synthetase alpha subunit: sucD (KI616_26450); succinyl-CoA synthetase beta subunit: sucC (KI616_26455). Alternatively: Succinyl-CoA + Acetate <=> Acetyl-CoA + Succinate (R10343, EC 2.8.3.18). Catalysed by succinyl-CoA:acetate CoA-transferase: KI616_23180.
8) Succinate <=> Fumarate. Quinone + Succinate <=> Hydroquinone + Fumarate (R02164, EC 1.3.5.1). Catalysed by succinate dehydrogenase flavoprotein subunit: KI616_19835; succinate dehydrogenase iron-sulfur subunit: KI616_18990, KI616_19840; succinate dehydrogenase cytochrome b subunit: sdhC (KI616_19825); succinate dehydrogenase membrane anchor subunit: sdhD (KI616_19830).
9) Fumarate <=> (S)-Malate. (S)-Malate <=> Fumarate + H2O (R01082, EC 4.2.1.2). Catalysed by fumarate hydratase, class I: KI616_10885; fumarate hydratase, class II: fumC (KI616_10890).
10) (S)-Malate <=> Oxaloacetate. (S)-Malate + NAD+ <=> Oxaloacetate + NADH + H+ (R00342, EC 1.1.1.37). Catalysed by malate dehydrogenase: KI616_19815.

Reaction sequence 5:
1) CO2 + D-Ribulose 1,5-bisphosphate <=> 3-Phospho-D-glycerate. D-Ribulose 1,5-bisphosphate + CO2 + H2O <=> 2 3-Phospho-D-glycerate (R00024, EC 4.1.1.39). Catalysed by ribulose-bisphosphate carboxylase large chain: KI616_20785, KI616_20815; ribulose-bisphosphate carboxylase small chain: KI616_20810.
2) 3-Phospho-D-glycerate <=> 3-Phospho-D-glyceroyl phosphate. ATP + 3-Phospho-D-glycerate <=> ADP + 3-Phospho-D-glyceroyl phosphate (R01512, EC 2.7.2.3). Catalysed by phosphoglycerate kinase: KI616_20215, KI616_25825.
3) 3-Phospho-D-glyceroyl phosphate <=> D-Glyceraldehyde 3-phosphate. D-Glyceraldehyde 3-phosphate + Orthophosphate + NAD+ <=> 3-Phospho-D-glyceroyl phosphate + NADH + H+ (R01061, EC 1.2.1.12). Catalysed by glyceraldehyde 3-phosphate dehydrogenase (phosphorylating): gap (KI616_20220), gap (KI616_26520).
4) D-Glyceraldehyde 3-phosphate <=> Glycerone phosphate (R01015, EC 5.3.1.1). Catalysed by triosephosphate isomerase (TIM): tpiA (KI616_18850).
5) D-Glyceraldehyde 3-phosphate + Glycerone phosphate <=> D-Fructose 1,6-bisphosphate. D-Fructose 1,6-bisphosphate <=> Glycerone phosphate + D-Glyceraldehyde 3-phosphate (R01068, EC 4.1.2.13). Catalysed by fructose-bisphosphate aldolase, class II: fba (KI616_20210), fba (KI616_25515).
6) D-Fructose 1,6-bisphosphate <=> D-Fructose 6-phosphate. D-Fructose 1,6-bisphosphate + H2O <=> D-Fructose 6-phosphate + Orthophosphate (R00762, EC 3.1.3.11). Catalysed by fructose-1,6-bisphosphatase I / sedoheptulose-1,7-bisphosphatase: KI616_20240; fructose-1,6-bisphosphatase I: KI616_08190.
7) D-Fructose 6-phosphate + D-Glyceraldehyde 3-phosphate <=> D-Erythrose 4-phosphate + D-Xylulose 5-phosphate (R01067, EC 2.2.1.1). Catalysed by transketolase: tkt (KI616_20230), tkt (KI616_26525).
8) D-Erythrose 4-phosphate + Glycerone phosphate <=> Sedoheptulose 1,7-bisphosphate. Sedoheptulose 1,7-bisphosphate <=> Glycerone phosphate + D-Erythrose 4-phosphate (R01829, EC 4.1.2.13). Catalysed by fructose-bisphosphate aldolase, class II: fba.
9) From the product of step 7: D-Erythrose 4-phosphate + D-Fructose 6-phosphate <=> Sedoheptulose 7-phosphate + D-Glyceraldehyde 3-phosphate. Sedoheptulose 7-phosphate + D-Glyceraldehyde 3-phosphate <=> D-Erythrose 4-phosphate + D-Fructose 6-phosphate (R08575, EC 2.2.1.2). Catalysed by transaldolase: tal (KI616_06220).
10) From the product of step 8: Sedoheptulose 1,7-bisphosphate <=> Sedoheptulose 7-phosphate. Sedoheptulose 1,7-bisphosphate + H2O <=> Sedoheptulose 7-phosphate + Orthophosphate (R01845, EC 3.1.3.11, 3.1.3.37). Catalysed by fructose-1,6-bisphosphatase I / sedoheptulose-1,7-bisphosphatase: KI616_20240.
11) Sedoheptulose 7-phosphate + D-Glyceraldehyde 3-phosphate <=> D-Ribose 5-phosphate + D-Xylulose 5-phosphate (R01641, EC 2.2.1.1). Catalysed by transketolase: tkt.
12) D-Ribose 5-phosphate <=> D-Ribulose 5-phosphate (R01056, EC 5.3.1.6). Catalysed by ribose 5-phosphate isomerase A: rpiA (KI616_13975).
13) From the product of step 11: D-Xylulose 5-phosphate <=> D-Ribulose 5-phosphate. D-Ribulose 5-phosphate <=> D-Xylulose 5-phosphate (R01529, EC 5.1.3.1). Catalysed by ribulose-phosphate 3-epimerase: rpe (KI616_20245), rpe (KI616_24365).
14) D-Ribulose 5-phosphate <=> D-Ribulose 1,5-bisphosphate. ATP + D-Ribulose 5-phosphate <=> ADP + D-Ribulose 1,5-bisphosphate (R01523, EC 2.7.1.19). Catalysed by phosphoribulokinase: KI616_20235.

Reaction sequence 6:
1) GTP <=> Formamidopyrimidine nucleoside triphosphate. GTP + H2O <=> Formamidopyrimidine nucleoside triphosphate (R00428, EC 3.5.4.16). Catalysed by GTP cyclohydrolase IA: KI616_06815; GTP cyclohydrolase IB: KI616_16425.
2) Formamidopyrimidine nucleoside triphosphate <=> 2,5-Diaminopyrimidine nucleoside triphosphate. Formamidopyrimidine nucleoside triphosphate + H2O <=> 2,5-Diaminopyrimidine nucleoside triphosphate + Formate (R05046, EC 3.5.4.16). Catalysed by GTP cyclohydrolase IA: KI616_06815; GTP cyclohydrolase IB: KI616_16425.
3) 2,5-Diaminopyrimidine nucleoside triphosphate <=> 2,5-Diamino-6-(5'-triphosphoryl-3',4'-trihydroxy-2'-oxopentyl)-amino-4-oxopyrimidine (R05048, EC 3.5.4.16). Catalysed by GTP cyclohydrolase IA: KI616_06815; GTP cyclohydrolase IB: KI616_16425.
4) 2,5-Diamino-6-(5'-triphosphoryl-3',4'-trihydroxy-2'-oxopentyl)-amino-4-oxopyrimidine <=> 7,8-Dihydroneopterin 3'-triphosphate. 7,8-Dihydroneopterin 3'-triphosphate + H2O <=> 2,5-Diamino-6-(5'-triphosphoryl-3',4'-trihydroxy-2'-oxopentyl)-amino-4-oxopyrimidine (R04639, EC 3.5.4.16). Catalysed by GTP cyclohydrolase IA: KI616_06815; GTP cyclohydrolase IB: KI616_16425.
5) 7,8-Dihydroneopterin 3'-triphosphate <=> Dihydroneopterin phosphate. 7,8-Dihydroneopterin 3'-triphosphate + H2O <=> Dihydroneopterin phosphate + Diphosphate (R04638, EC 3.6.1.67). Catalysed by dihydroneopterin triphosphate diphosphatase: nudB (KI616_06775).

The pathway described above: Metabolic pathways - Hydrogenophaga taeniospiralis
KEGG pathway htn01100
Class: Pathway map
